# Phenylalanine, tyrosine and tryptophan biosynthesis - Burkholderia sp. HB1
KEGG pathway buq00400
Organism: Burkholderia sp. HB1 (Prokaryotes > Bacteria > Betaproteobacteria > Burkholderia)
Projected from a reference pathway through KEGG orthologs, so not all of it need apply to this organism.
Class: Metabolism > Amino acid metabolism

Shikimate pathway, phosphoenolpyruvate + erythrose-4P => chorismate (module M00022, complete in this genome)
1) Phosphoenolpyruvate + D-Erythrose 4-phosphate => 2-Dehydro-3-deoxy-D-arabino-heptonate 7-phosphate. Phosphoenolpyruvate + D-Erythrose 4-phosphate + H2O <=> 2-Dehydro-3-deoxy-D-arabino-heptonate 7-phosphate + Orthophosphate (R01826, EC 2.5.1.54). Catalysed by 3-deoxy-7-phosphoheptulonate synthase: AC233_02425, AC233_29435.
2) 2-Dehydro-3-deoxy-D-arabino-heptonate 7-phosphate => 3-Dehydroquinate. 2-Dehydro-3-deoxy-D-arabino-heptonate 7-phosphate <=> 3-Dehydroquinate + Orthophosphate (R03083, EC 4.2.3.4). Catalysed by 3-dehydroquinate synthase: AC233_16445.
3) 3-Dehydroquinate <=> 3-Dehydroshikimate. 3-Dehydroquinate <=> 3-Dehydroshikimate + H2O (R03084, EC 4.2.1.10). Catalysed by 3-dehydroquinate dehydratase II: AC233_06885, AC233_15560, AC233_29055.
4) 3-Dehydroshikimate <=> Shikimate. Shikimate + NADP+ <=> 3-Dehydroshikimate + NADPH + H+ (R02413, EC 1.1.1.25). Catalysed by shikimate dehydrogenase: aroE (AC233_15530).
5) Shikimate => Shikimate 3-phosphate. ATP + Shikimate <=> ADP + Shikimate 3-phosphate (R02412, EC 2.7.1.71). Catalysed by shikimate kinase: AC233_16450.
6) Shikimate 3-phosphate <=> 5-O-(1-Carboxyvinyl)-3-phosphoshikimate. Phosphoenolpyruvate + Shikimate 3-phosphate <=> Orthophosphate + 5-O-(1-Carboxyvinyl)-3-phosphoshikimate (R03460, EC 2.5.1.19). Catalysed by 3-phosphoshikimate 1-carboxyvinyltransferase: AC233_13505.
7) 5-O-(1-Carboxyvinyl)-3-phosphoshikimate => Chorismate. 5-O-(1-Carboxyvinyl)-3-phosphoshikimate <=> Chorismate + Orthophosphate (R01714, EC 4.2.3.5). Catalysed by chorismate synthase: AC233_12435.

Tryptophan biosynthesis, chorismate => tryptophan (module M00023, complete in this genome)
1) Chorismate => Anthranilate. Chorismate + Ammonia <=> Anthranilate + Pyruvate + H2O (R00985, EC 4.1.3.27). Catalysed by anthranilate synthase component I: AC233_15950; anthranilate synthase component II: AC233_15955. Alternatively: Chorismate + L-Glutamine <=> Anthranilate + Pyruvate + L-Glutamate (R00986, EC 4.1.3.27). Catalysed by anthranilate synthase component I: AC233_15950; anthranilate synthase component II: AC233_15955.
2) Anthranilate <=> N-(5-Phospho-D-ribosyl)anthranilate. N-(5-Phospho-D-ribosyl)anthranilate + Diphosphate <=> Anthranilate + 5-Phospho-alpha-D-ribose 1-diphosphate (R01073, EC 2.4.2.18). Catalysed by anthranilate phosphoribosyltransferase: trpD (AC233_15960).
3) N-(5-Phospho-D-ribosyl)anthranilate <=> 1-(2-Carboxyphenylamino)-1-deoxy-D-ribulose 5-phosphate (R03509, EC 5.3.1.24). Catalysed by phosphoribosylanthranilate isomerase: AC233_25425.
4) 1-(2-Carboxyphenylamino)-1-deoxy-D-ribulose 5-phosphate <=> Indoleglycerol phosphate. 1-(2-Carboxyphenylamino)-1-deoxy-D-ribulose 5-phosphate <=> Indoleglycerol phosphate + CO2 + H2O (R03508, EC 4.1.1.48). Catalysed by indole-3-glycerol phosphate synthase: trpC (AC233_15965).
5) Indoleglycerol phosphate <=> L-Tryptophan. L-Serine + Indoleglycerol phosphate <=> L-Tryptophan + D-Glyceraldehyde 3-phosphate + H2O (R02722, EC 4.2.1.20). Catalysed by tryptophan synthase alpha chain: AC233_25410; tryptophan synthase beta chain: AC233_25420.

Phenylalanine biosynthesis, chorismate => phenylpyruvate => phenylalanine (module M00024, complete in this genome)
1) Chorismate <=> Prephenate (R01715, EC 5.4.99.5). Catalysed by chorismate mutase: AC233_13840; chorismate mutase / prephenate dehydratase: AC233_13520.
2) Prephenate => Phenylpyruvate. Prephenate <=> Phenylpyruvate + H2O + CO2 (R01373, EC 4.2.1.51, 4.2.1.91). Catalysed by cyclohexadienyl dehydratase: AC233_17615; chorismate mutase / prephenate dehydratase: AC233_13520.
3) Phenylpyruvate <=> L-Phenylalanine. L-Phenylalanine + 2-Oxoglutarate <=> Phenylpyruvate + L-Glutamate (R00694, EC 2.6.1.57, 2.6.1.9). Catalysed by histidinol-phosphate aminotransferase: AC233_01720, AC233_13515, AC233_16255; aromatic-amino-acid transaminase: AC233_05665, AC233_20485.

Tyrosine biosynthesis, chorismate => HPP => tyrosine (module M00025, complete in this genome)
1) Chorismate <=> Prephenate. Reaction R01715 (AC233_13840, AC233_13520), as in step 1 of module M00024.
2) Prephenate <=> 3-(4-Hydroxyphenyl)pyruvate. Prephenate + NAD+ <=> 3-(4-Hydroxyphenyl)pyruvate + CO2 + NADH + H+ (R01728, EC 1.3.1.12). Catalysed by prephenate dehydrogenase: AC233_13510.
3) 3-(4-Hydroxyphenyl)pyruvate <=> L-Tyrosine. L-Tyrosine + 2-Oxoglutarate <=> 3-(4-Hydroxyphenyl)pyruvate + L-Glutamate (R00734, EC 2.6.1.57, 2.6.1.9). Catalysed by histidinol-phosphate aminotransferase: AC233_01720, AC233_13515, AC233_16255; aromatic-amino-acid transaminase: AC233_05665, AC233_20485.

Further reactions
- Prephenate => L-Arogenate. Oxaloacetate + L-Arogenate <=> L-Aspartate + Prephenate (R01731, EC 2.6.1.57). Catalysed by aromatic-amino-acid transaminase: AC233_05665, AC233_20485.
- L-Arogenate => L-Phenylalanine. L-Arogenate <=> L-Phenylalanine + H2O + CO2 (R00691, EC 4.2.1.51, 4.2.1.91). Catalysed by cyclohexadienyl dehydratase: AC233_17615; chorismate mutase / prephenate dehydratase: AC233_13520.
- 3-Dehydroshikimate => 3,4-Dihydroxybenzoate. 3-Dehydroshikimate <=> 3,4-Dihydroxybenzoate + H2O (R01627, EC 4.2.1.118). Catalysed by 3-dehydroshikimate dehydratase: AC233_29050.
- Shikimate <=> 3-Dehydroshikimate. Shikimate + NAD+ <=> 3-Dehydroshikimate + NADH + H+ (R06847, EC 1.1.1.24). Catalysed by quinate/shikimate dehydrogenase (NAD+): AC233_29060.
- Indoleglycerol phosphate <=> Indole. Indoleglycerol phosphate <=> Indole + D-Glyceraldehyde 3-phosphate (R02340, EC 4.2.1.20). Catalysed by tryptophan synthase alpha chain: AC233_25410; tryptophan synthase beta chain: AC233_25420.
- Indole => L-Tryptophan. L-Serine + Indole <=> L-Tryptophan + H2O (R00674, EC 4.2.1.20). Catalysed by tryptophan synthase alpha chain: AC233_25410; tryptophan synthase beta chain: AC233_25420.
- Quinate <=> 3-Dehydroquinate. Quinate + NAD+ <=> 3-Dehydroquinate + NADH + H+ (R01872, EC 1.1.1.24). Catalysed by quinate/shikimate dehydrogenase (NAD+): AC233_29060.

Modules complete in this genome
- Shikimate pathway, phosphoenolpyruvate + erythrose-4P => chorismate (M00022)
- Tryptophan biosynthesis, chorismate => tryptophan (M00023)
- Phenylalanine biosynthesis, chorismate => phenylpyruvate => phenylalanine (M00024)
- Tyrosine biosynthesis, chorismate => HPP => tyrosine (M00025)
